Model Exported from COBRA Toolbox (emilpaulitz/PCM): galactolipid synthesis, prokaryotic pathway
Organism: an organism or community that the file does not name
17 reactions and 2 genes.

1. monogalactosyldiacylglycerol synthase (MGDGS_h1), EC 2.4.1.46
   UDP-alpha-D-galactose [chloroplast] + [GL0201] DG(16:0/16:0) [chloroplastMembrane] → Uridine diphosphate [chloroplast] + H+, proton [chloroplast] + [GL0501] MGDG(16:0/16:0) [chloroplastMembrane]
   Genes: IHE45_03G021400
   Evidence: PMID 11553816

2. palmitoyl-(glycerolipid) 7-desaturase (FAD5_h3), EC 1.14.19.42
   O2, oxygen [chloroplast] + 2 H+, proton [chloroplast] + 2 Reduced ferredoxin [chloroplast] + [GL0501] MGDG(18:1(9Z)/16:0), prokaryotic [chloroplastMembrane] → 2 H2O, water [chloroplast] + 2 Oxidized ferredoxin [chloroplast] + [GL0501] MGDG(18:1(9Z)/16:1(7Z)), prokaryotic [chloroplastMembrane]
   Evidence: PMID 15579662

3. omega-6 fatty acid desaturase, chloroplastic (FAD6_h3), EC 1.14.19.23
   O2, oxygen [chloroplast] + 2 H+, proton [chloroplast] + 2 Reduced ferredoxin [chloroplast] + [GL0501] MGDG(18:1(9Z)/16:1(7Z)), prokaryotic [chloroplastMembrane] → 2 H2O, water [chloroplast] + 2 Oxidized ferredoxin [chloroplast] + [GL0501] MGDG(18:2(9Z,12Z)/16:1(7Z)), prokaryotic [chloroplastMembrane]
   Genes: IHE45_03G025700

4. omega-6 fatty acid desaturase, chloroplastic (FAD6_h5), EC 1.14.19.23
   O2, oxygen [chloroplast] + 2 H+, proton [chloroplast] + 2 Reduced ferredoxin [chloroplast] + [GL0501] MGDG(18:2(9Z,12Z)/16:1(7Z)), prokaryotic [chloroplastMembrane] → 2 H2O, water [chloroplast] + 2 Oxidized ferredoxin [chloroplast] + [GL0501] MGDG(18:2(9Z,12Z)/16:2(7Z,10Z)), prokaryotic [chloroplastMembrane]
   Genes: IHE45_03G025700

5. sn-2 acyl-lipid omega-3 desaturase, chloroplastic (FAD7_8_h3), EC 1.14.19.35
   O2, oxygen [chloroplast] + 2 H+, proton [chloroplast] + 2 Reduced ferredoxin [chloroplast] + [GL0501] MGDG(18:2(9Z,12Z)/16:2(7Z,10Z)), prokaryotic [chloroplastMembrane] → 2 H2O, water [chloroplast] + 2 Oxidized ferredoxin [chloroplast] + [GL0501] MGDG(18:2(9Z,12Z)/16:3(7Z,10Z,13Z)), prokaryotic [chloroplastMembrane]
   Evidence: PMID 15545277

6. omega-6 fatty acid desaturase, chloroplastic (FAD6_h4), EC 1.14.19.23
   O2, oxygen [chloroplast] + 2 H+, proton [chloroplast] + 2 Reduced ferredoxin [chloroplast] + [GL0501] MGDG(18:1(9Z)/16:1(7Z)), prokaryotic [chloroplastMembrane] → 2 H2O, water [chloroplast] + 2 Oxidized ferredoxin [chloroplast] + [GL0501] MGDG(18:1(9Z)/16:2(7Z,10Z)), prokaryotic [chloroplastMembrane]
   Genes: IHE45_03G025700

7. omega-6 fatty acid desaturase, chloroplastic (FAD6_h6), EC 1.14.19.23
   O2, oxygen [chloroplast] + 2 H+, proton [chloroplast] + 2 Reduced ferredoxin [chloroplast] + [GL0501] MGDG(18:1(9Z)/16:2(7Z,10Z)), prokaryotic [chloroplastMembrane] → 2 H2O, water [chloroplast] + 2 Oxidized ferredoxin [chloroplast] + [GL0501] MGDG(18:2(9Z,12Z)/16:2(7Z,10Z)), prokaryotic [chloroplastMembrane]
   Genes: IHE45_03G025700

8. digalactosyldiacylglycerol synthase (DGDGS_h8), EC 2.4.1.241
   UDP-alpha-D-galactose [chloroplast] + [GL0501] MGDG(18:1(9Z)/16:1(7Z)), prokaryotic [chloroplastMembrane] → Uridine diphosphate [chloroplast] + H+, proton [chloroplast] + [GL0501] DGDG(18:1(9Z)/16:1(7Z)), prokaryotic [chloroplastMembrane]

9. omega-6 fatty acid desaturase, chloroplastic (FAD6_h1), EC 1.14.19.23
   O2, oxygen [chloroplast] + 2 H+, proton [chloroplast] + 2 Reduced ferredoxin [chloroplast] + [GL0501] MGDG(16:1(7Z)/16:1(7Z)) [chloroplastMembrane] → 2 H2O, water [chloroplast] + 2 Oxidized ferredoxin [chloroplast] + [GL0501] MGDG(16:1(7Z)/16:2(7Z,10Z)) [chloroplastMembrane]
   Genes: IHE45_03G025700

10. omega-6 fatty acid desaturase, chloroplastic (FAD6_h2), EC 1.14.19.23
   O2, oxygen [chloroplast] + 2 H+, proton [chloroplast] + 2 Reduced ferredoxin [chloroplast] + [GL0501] MGDG(16:1(7Z)/16:2(7Z,10Z)) [chloroplastMembrane] → 2 H2O, water [chloroplast] + 2 Oxidized ferredoxin [chloroplast] + [GL0501] MGDG(16:2(7Z,10Z)/16:2(7Z,10Z)) [chloroplastMembrane]
   Genes: IHE45_03G025700

11. omega-6 fatty acid desaturase, chloroplastic (FAD6_h7), EC 1.14.19.23
   O2, oxygen [chloroplast] + 2 H+, proton [chloroplast] + 2 Reduced ferredoxin [chloroplast] + [GL0501] MGDG(16:0/16:1(7Z)) [chloroplastMembrane] → 2 H2O, water [chloroplast] + 2 Oxidized ferredoxin [chloroplast] + [GL0501] MGDG(16:0/16:2(7Z,10Z)) [chloroplastMembrane]
   Genes: IHE45_03G025700

12. omega-6 fatty acid desaturase, chloroplastic (FAD6_h10), EC 1.14.19.23
   O2, oxygen [chloroplast] + 2 H+, proton [chloroplast] + 2 Reduced ferredoxin [chloroplast] + [GL0501] DGDG(18:1(9Z)/16:0), prokaryotic [chloroplastMembrane] → 2 H2O, water [chloroplast] + 2 Oxidized ferredoxin [chloroplast] + [GL0501] DGDG(18:2(9Z,12Z)/16:0), prokaryotic [chloroplastMembrane]
   Genes: IHE45_03G025700

13. omega-6 fatty acid desaturase, chloroplastic (FAD6_h11), EC 1.14.19.23
   O2, oxygen [chloroplast] + 2 H+, proton [chloroplast] + 2 Reduced ferredoxin [chloroplast] + [GL0501] DGDG(18:1(9Z)/16:2(7Z,10Z)), prokaryotic [chloroplastMembrane] → 2 H2O, water [chloroplast] + 2 Oxidized ferredoxin [chloroplast] + [GL0501] DGDG(18:2(9Z,12Z)/16:2(7Z,10Z)), prokaryotic [chloroplastMembrane]
   Genes: IHE45_03G025700

14. omega-6 fatty acid desaturase, chloroplastic (FAD6_h8), EC 1.14.19.23
   O2, oxygen [chloroplast] + 2 H+, proton [chloroplast] + 2 Reduced ferredoxin [chloroplast] + [GL0501] DGDG(16:1(7Z)/16:1(7Z)) [chloroplastMembrane] → 2 H2O, water [chloroplast] + 2 Oxidized ferredoxin [chloroplast] + [GL0501] DGDG(16:1(7Z)_16:2(7Z,10Z)) [chloroplastMembrane]
   Genes: IHE45_03G025700

15. omega-6 fatty acid desaturase, chloroplastic (FAD6_h9), EC 1.14.19.23
   O2, oxygen [chloroplast] + 2 H+, proton [chloroplast] + 2 Reduced ferredoxin [chloroplast] + [GL0501] DGDG(16:1(7Z)_16:2(7Z,10Z)) [chloroplastMembrane] → 2 H2O, water [chloroplast] + 2 Oxidized ferredoxin [chloroplast] + [GL0501] DGDG(16:2(7Z,10Z)/16:2(7Z,10Z)) [chloroplastMembrane]
   Genes: IHE45_03G025700

16. digalactosyldiacylglycerol synthase (DGDGS_h1), EC 2.4.1.241
   UDP-alpha-D-galactose [chloroplast] + [GL0501] MGDG(16:0/16:0) [chloroplastMembrane] → Uridine diphosphate [chloroplast] + H+, proton [chloroplast] + [GL0501] DGDG(16:0/16:0) [chloroplastMembrane]

17. monogalactosyldiacylglycerol synthase (MGDGS_h2), EC 2.4.1.46
   UDP-alpha-D-galactose [chloroplast] + [GL0201] DG(18:1(9Z)/16:0), prokaryotic [chloroplastMembrane] → Uridine diphosphate [chloroplast] + H+, proton [chloroplast] + [GL0501] MGDG(18:1(9Z)/16:0), prokaryotic [chloroplastMembrane]
   Genes: IHE45_03G021400
   Evidence: PMID 11553816